Folate transport and metabolism - Burkholderia pseudomallei NAU35A-3
KEGG pathway bpsa04981
Organism: Burkholderia pseudomallei NAU35A-3 (Prokaryotes > Bacteria > Betaproteobacteria > Burkholderia)
The steps and any description are KEGG's general ones. This genome's genes are matched to them by orthology.
Class: Organismal Systems > Digestive system

[Genes]
* BBU_1881: 5-formyltetrahydrofolate cyclo-ligase [K01934; EC 6.3.3.2]
* BBU_3077: dihydrofolate reductase family protein [K00287; EC 1.5.1.3]
* BBU_2805: beta-eliminating lyase family protein [K00600; EC 2.1.2.1]
* glyA2 (BBU_5499): serine hydroxymethyltransferase 2 [K00600; EC 2.1.2.1]
* thyA (BBU_3083): thymidylate synthase [K00560; EC 2.1.1.45]
* BBU_4956: thymidylate synthase family protein [K00560; EC 2.1.1.45]
* BBU_1737: homocysteine S-methyltransferase family protein [K00548; EC 2.1.1.13]
* metH (BBU_1738): methionine synthase [K00548; EC 2.1.1.13]
